One subsystem of Model Exported from COBRA Toolbox (emilpaulitz/PCM), a genome-scale metabolic model of Arabidopsis thaliana: 57 reactions and 27 genes.
The model file names no subsystems; reactions are grouped by the subsystem or pathway that their identifiers have in BiGG, VMH, KEGG or MetaCyc, so a group may be only a fragment of its pathway.

- H2O + NAD+ + Acetaldehyde + 0.0696447 prot_Q8W033 => 2 H+ + Acetate + NADH in the chloroplast. acetaldehyde:NAD+ oxidoreductase, encoded by ALDH3I1 [At4g34240]. KEGG R00710. Imported from aragem model, gpr from Uniprot
- ATP + Acetate + CoA + 0.00175458 prot_Q84P21 => Adenosine 5-phosphate + [FA0705] CoA 2:0 [Acetyl coenzyme A] + Diphosphate, Pyrophosphate in the chloroplast. Acetate:CoA ligase (AMP-forming), encoded by OPCL1 [At1g20510]. KEGG R00235.
- [FA0705] CoA 2:0 [Acetyl coenzyme A] + (R)-N6-dihydrolipoyl-L-lysyl-(protein) + 2.46063 prot_Q9C8P0 => (R)-N6-(S8-acetyldihydrolipoyl)-L-lysine residue + CoA in the chloroplast. DHL acetyltransferase (reversible), encoded by EMB3003 [At1g34430]. KEGG R02569.
- (R)-N6-(S8-acetyldihydrolipoyl)-L-lysine residue + CoA + 2.46063 prot_Q9C8P0 => [FA0705] CoA 2:0 [Acetyl coenzyme A] + (R)-N6-dihydrolipoyl-L-lysyl-(protein) in the chloroplast. DHL acetyltransferase, encoded by EMB3003 [At1g34430]. KEGG R02569.
- [FA0705] CoA 2:0 [Acetyl coenzyme A] + (R)-N6-dihydrolipoyl-L-lysyl-(protein) + 2.55094 prot_Q9SQI8 => (R)-N6-(S8-acetyldihydrolipoyl)-L-lysine residue + CoA in the chloroplast. DHL acetyltransferase (reversible), encoded by LTA2 [At3g25860]. KEGG R02569.
- (R)-N6-(S8-acetyldihydrolipoyl)-L-lysine residue + CoA + 2.55094 prot_Q9SQI8 => [FA0705] CoA 2:0 [Acetyl coenzyme A] + (R)-N6-dihydrolipoyl-L-lysyl-(protein) in the chloroplast. DHL acetyltransferase, encoded by LTA2 [At3g25860]. KEGG R02569.
- ATP + Acetate + CoA + 0.00241989 prot_B9DGD6 => Adenosine 5-phosphate + [FA0705] CoA 2:0 [Acetyl coenzyme A] + Diphosphate, Pyrophosphate in the chloroplast. Acetate:CoA ligase (AMP-forming), encoded by ACS [At5g36880]. KEGG R00235.
- H2O + NADP+ + 0.306794 prot_standard + Acetaldehyde => 2 H+ + Acetate + NADPH in the chloroplast. acetaldehyde:NADP+ oxidoreductase, no gene assigned. KEGG R00711. Imported from aragem model, gpr from Uniprot
- H+ + Pyruvate + ThPP, Thiamine pyrophosphate + 0.0414866 prot_P17597 => CO2 + 2-(alpha-Hydroxyethyl)thiamine diphosphate in the chloroplast. AL synthase, encoded by CSR1 [At3g48560]. KEGG R00014.
- 2-(alpha-Hydroxyethyl)thiamine diphosphate + (R)-N6-lipoyl-L-lysyl-[protein] + 0.0269627 prot_O24457 => ThPP, Thiamine pyrophosphate + (R)-N6-(S8-acetyldihydrolipoyl)-L-lysine residue in the chloroplast. Pyr dehydrogenase, encoded by PDH-E1 ALPHA [At1g01090]. KEGG R03270.
- ThPP, Thiamine pyrophosphate + 0.306794 prot_standard + Acetaldehyde => 2-(alpha-Hydroxyethyl)thiamine diphosphate in the chloroplast. rxn00544, no gene assigned. KEGG R00755. Evidence and GPR from Uniprot or BRENDA
- 2-(alpha-Hydroxyethyl)thiamine diphosphate + (R)-N6-lipoyl-L-lysyl-[protein] + 0.0252886 prot_Q9C6Z3 => ThPP, Thiamine pyrophosphate + (R)-N6-(S8-acetyldihydrolipoyl)-L-lysine residue in the chloroplast. Pyr dehydrogenase, encoded by PDH-E1 BETA [At1g30120]. KEGG R03270.
- 2-(alpha-Hydroxyethyl)thiamine diphosphate + (R)-N6-lipoyl-L-lysyl-[protein] + 0.0251572 prot_O64688 => ThPP, Thiamine pyrophosphate + (R)-N6-(S8-acetyldihydrolipoyl)-L-lysine residue in the chloroplast. Pyr dehydrogenase, encoded by AT2G34590 [At2g34590]. KEGG R03270.
- D-Glucose 6-phosphate + 0.0440892 prot_O49299 => Glucose 1-phosphate in the chloroplast. Phosphoglucomutase, encoded by PGM3 [At1g23190]. KEGG R08639.
- Glucose 1-phosphate + 0.129981 prot_O49299 => D-Glucose 6-phosphate in the chloroplast. Phosphoglucomutase (reversible), encoded by PGM3 [At1g23190]. KEGG R08639.
- D-Glucose 6-phosphate + 0.0443063 prot_Q9SGC1 => Glucose 1-phosphate in the chloroplast. Phosphoglucomutase, encoded by PGM2 [At1g70730]. KEGG R08639.
- Glucose 1-phosphate + 0.130621 prot_Q9SGC1 => D-Glucose 6-phosphate in the chloroplast. Phosphoglucomutase (reversible), encoded by PGM2 [At1g70730]. KEGG R08639.
- D-Glucose 6-phosphate + 0.0474518 prot_Q9SCY0 => Glucose 1-phosphate in the chloroplast. Phosphoglucomutase, encoded by PGM [At5g51820]. KEGG R08639.
- Glucose 1-phosphate + 0.139895 prot_Q9SCY0 => D-Glucose 6-phosphate in the chloroplast. Phosphoglucomutase (reversible), encoded by PGM [At5g51820]. KEGG R08639.
- 2 H+ + D-Glucose 6-phosphate + 0.0417588 prot_Q8H103 => alpha-D-Glucose 6-phosphate in the chloroplast. alpha-D-Glucose 6-phosphate ketol-isomerase (reversible), encoded by PGI1 [At4g24620]. KEGG R02739.
- 0.0474518 prot_Q9SCY0 + alpha-D-Glucose 6-phosphate => 2 H+ + Glucose 1-phosphate in the chloroplast. alpha-D-Glucose 1-phosphate 1,6-phosphomutase (reversible), encoded by PGM [At5g51820]. KEGG R00959.
- 2 H+ + Glucose 1-phosphate + 0.139895 prot_Q9SCY0 => alpha-D-Glucose 6-phosphate in the chloroplast. alpha-D-Glucose 1-phosphate 1,6-phosphomutase, encoded by PGM [At5g51820]. KEGG R00959.
- 0.009551 prot_Q8H103 + alpha-D-Glucose 6-phosphate => 2 H+ + D-Glucose 6-phosphate in the chloroplast. alpha-D-Glucose 6-phosphate ketol-isomerase, encoded by PGI1 [At4g24620]. KEGG R02739.
- 2 H+ + D-Glucose 6-phosphate + 0.00559293 prot_Q8H103 => D-Fructose 6-phosphate in the chloroplast. beta-D-Glucose 6-phosphate ketol-isomerase, encoded by PGI1 [At4g24620]. KEGG R03321.
- D-Fructose 6-phosphate + 0.028653 prot_Q8H103 => alpha-D-Glucose 6-phosphate in the chloroplast. alpha-D-Glucose 6-phosphate ketol-isomerase (reversible), encoded by PGI1 [At4g24620]. KEGG R02740.
- 0.00559293 prot_Q8H103 + alpha-D-Glucose 6-phosphate => D-Fructose 6-phosphate in the chloroplast. alpha-D-Glucose 6-phosphate ketol-isomerase, encoded by PGI1 [At4g24620]. KEGG R02740.
- D-Fructose 6-phosphate + 0.028653 prot_Q8H103 => 2 H+ + D-Glucose 6-phosphate in the chloroplast. beta-D-Glucose 6-phosphate ketol-isomerase (reversible), encoded by PGI1 [At4g24620]. KEGG R03321.
- 2 H+ + Glucose 1-phosphate + 0.139895 prot_Q9SCY0 => D-Glucose 6-phosphate in the chloroplast. alpha-D-glucose 1,6-phosphomutase, encoded by PGM [At5g51820]. KEGG R08639.
- 0.0474518 prot_Q9SCY0 + D-Glucose 6-phosphate => 2 H+ + Glucose 1-phosphate in the chloroplast. alpha-D-glucose 1,6-phosphomutase (reversible), encoded by PGM [At5g51820]. KEGG R08639.
- H+ + ADP + Phosphoenolpyruvate + 0.00542854 prot_Q93Z53 + 0.00564667 prot_Q9LIK0 => ATP + Pyruvate in the chloroplast. Pyr kinase, encoded by PKp3 [At1g32440] and PKP-ALPHA [At3g22960]. KEGG R00200.
- H+ + ADP + Phosphoenolpyruvate + 0.00564667 prot_Q9LIK0 + 0.00550718 prot_Q9FLW9 => ATP + Pyruvate in the chloroplast. Pyr kinase, encoded by PKP-ALPHA [At3g22960] and PKP-BETA1 [At5g52920]. KEGG R00200.
- 2-Phosphoglycerate + 0.0621667 prot_Q9C9C4 => H2O + Phosphoenolpyruvate in the chloroplast. 2-phospho-D-glycerate hydro-lyase (phosphoenolpyruvate-forming), encoded by ENO1 [At1g74030]. KEGG R00658.
- H2O + Phosphoenolpyruvate + 0.419675 prot_Q9C9C4 => 2-Phosphoglycerate in the chloroplast. 2-phospho-D-glycerate hydro-lyase (phosphoenolpyruvate-forming) (reversible), encoded by ENO1 [At1g74030]. KEGG R00658.
- 2-Phosphoglycerate + 0.00323741 prot_Q9LM13 => (R)-3-phosphoglycerate in the chloroplast. D-phosphoglycerate 2,3-phosphomutase, encoded by AT1G22170 [At1g22170]. KEGG R01518.
- ATP + (R)-3-phosphoglycerate + 0.163777 prot_P50318 => ADP + 3-Phospho-D-glyceroyl phosphate in the chloroplast. ATP:3-phospho-D-glycerate 1-phosphotransferase, encoded by AT1G56190 [At1g56190]. KEGG R01512.
- H+ + NADH + 3-Phospho-D-glyceroyl phosphate + 0.169348 prot_Q5E924 => Orthophosphate + D-Glyceraldehyde 3-phosphate + NAD+ in the chloroplast. D-glyceraldehyde-3-phosphate:NAD+ oxidoreductase (phosphorylating) (reversible), encoded by GAPCP-2 [At1g16300]. KEGG R01061.
- D-Glyceraldehyde 3-phosphate + 0.00274697 prot_Q9SKP6 => Dihydroxyacetone phosphate in the chloroplast. D-glyceraldehyde-3-phosphate aldose-ketose-isomerase, encoded by TIM [At2g21170]. KEGG R01015.
- Dihydroxyacetone phosphate + 0.00857665 prot_Q9SKP6 => D-Glyceraldehyde 3-phosphate in the chloroplast. D-glyceraldehyde-3-phosphate aldose-ketose-isomerase (reversible), encoded by TIM [At2g21170]. KEGG R01015.
- H2O + D-Glyceraldehyde 3-phosphate + NADP+ + 0.306794 prot_standard => 2 H+ + (R)-3-phosphoglycerate + NADPH in the chloroplast. D-glyceraldehyde 3-phosphate:NADP+ oxidoreductase, no gene assigned. KEGG R01058. Imported from aragem model, gpr from Uniprot
- ATP + (R)-3-phosphoglycerate + 0.138174 prot_Q9SAJ4 => ADP + 3-Phospho-D-glyceroyl phosphate in the chloroplast. ATP:3-phospho-D-glycerate 1-phosphotransferase, encoded by PGK [At1g79550]. KEGG R01512.
- H+ + NADH + 3-Phospho-D-glyceroyl phosphate + 0.169291 prot_Q9SAJ6 => Orthophosphate + D-Glyceraldehyde 3-phosphate + NAD+ in the chloroplast. D-glyceraldehyde-3-phosphate:NAD+ oxidoreductase (phosphorylating) (reversible), encoded by GAPCP-1 [At1g79530]. KEGG R01061.
- Orthophosphate + D-Glyceraldehyde 3-phosphate + NAD+ + 0.10381 prot_Q5E924 => H+ + NADH + 3-Phospho-D-glyceroyl phosphate in the chloroplast. D-glyceraldehyde-3-phosphate:NAD+ oxidoreductase (phosphorylating), encoded by GAPCP-2 [At1g16300]. KEGG R01061.
- H+ + NADPH + 3-Phospho-D-glyceroyl phosphate + 0.0284056 prot_Q9LPW0 => Orthophosphate + D-Glyceraldehyde 3-phosphate + NADP+ in the chloroplast. D-glyceraldehyde-3-phosphate:NADP+ oxidoreductase (phosphorylating), encoded by GAPA-2 [At1g12900]. KEGG R01063.
- Orthophosphate + D-Glyceraldehyde 3-phosphate + NAD+ + 0.103775 prot_Q9SAJ6 => H+ + NADH + 3-Phospho-D-glyceroyl phosphate in the chloroplast. D-glyceraldehyde-3-phosphate:NAD+ oxidoreductase (phosphorylating), encoded by GAPCP-1 [At1g79530]. KEGG R01061.
- H+ + NADPH + 3-Phospho-D-glyceroyl phosphate + 0.0281689 prot_P25856 => Orthophosphate + D-Glyceraldehyde 3-phosphate + NADP+ in the chloroplast. D-glyceraldehyde-3-phosphate:NADP+ oxidoreductase (phosphorylating), encoded by GAPA [At3g26650]. KEGG R01063.
- H+ + NADPH + 3-Phospho-D-glyceroyl phosphate + 0.0284056 prot_Q9LPW0 + 0.0315964 prot_P25857 => Orthophosphate + D-Glyceraldehyde 3-phosphate + NADP+ in the chloroplast. D-glyceraldehyde-3-phosphate:NADP+ oxidoreductase (phosphorylating), encoded by GAPA-2 [At1g12900] and GAPB [At1g42970]. KEGG R01063.
- H+ + NADPH + 3-Phospho-D-glyceroyl phosphate + 0.0284056 prot_Q9LPW0 + 0.0281689 prot_P25856 => Orthophosphate + D-Glyceraldehyde 3-phosphate + NADP+ in the chloroplast. D-glyceraldehyde-3-phosphate:NADP+ oxidoreductase (phosphorylating), encoded by GAPA-2 [At1g12900] and GAPA [At3g26650]. KEGG R01063.
- H+ + NADPH + 3-Phospho-D-glyceroyl phosphate + 0.0281689 prot_P25856 + 0.0315964 prot_P25857 => Orthophosphate + D-Glyceraldehyde 3-phosphate + NADP+ in the chloroplast. D-glyceraldehyde-3-phosphate:NADP+ oxidoreductase (phosphorylating), encoded by GAPB [At1g42970] and GAPA [At3g26650]. KEGG R01063.
- ADP + 3-Phospho-D-glyceroyl phosphate + 0.00526849 prot_P50318 => ATP + (R)-3-phosphoglycerate in the chloroplast. ATP:3-phospho-D-glycerate 1-phosphotransferase (reversible), encoded by AT1G56190 [At1g56190]. KEGG R01512.
- ATP + (R)-3-phosphoglycerate + 0.164345 prot_Q9LD57 => ADP + 3-Phospho-D-glyceroyl phosphate in the chloroplast. ATP:3-phospho-D-glycerate 1-phosphotransferase, encoded by PGK1 [At3g12780]. KEGG R01512.
- ADP + 3-Phospho-D-glyceroyl phosphate + 0.00444487 prot_Q9SAJ4 => ATP + (R)-3-phosphoglycerate in the chloroplast. ATP:3-phospho-D-glycerate 1-phosphotransferase (reversible), encoded by PGK [At1g79550]. KEGG R01512.
- (R)-3-phosphoglycerate + 0.0195466 prot_Q9LM13 => 2-Phosphoglycerate in the chloroplast. D-phosphoglycerate 2,3-phosphomutase (reversible), encoded by AT1G22170 [At1g22170]. KEGG R01518.
- 2-Phosphoglycerate + 0.00323056 prot_F4I8M8 => (R)-3-phosphoglycerate in the chloroplast. D-phosphoglycerate 2,3-phosphomutase, encoded by PGM [At1g78050]. KEGG R01518.
- (R)-3-phosphoglycerate + 0.0195052 prot_F4I8M8 => 2-Phosphoglycerate in the chloroplast. D-phosphoglycerate 2,3-phosphomutase (reversible), encoded by PGM [At1g78050]. KEGG R01518.
- ADP + 3-Phospho-D-glyceroyl phosphate + 0.00528675 prot_Q9LD57 => ATP + (R)-3-phosphoglycerate in the chloroplast. ATP:3-phospho-D-glycerate 1-phosphotransferase (reversible), encoded by PGK1 [At3g12780]. KEGG R01512.
- 0.306794 prot_standard + alpha-D-Glucose => beta-D-Glucose in the chloroplast. D-glucose 1-epimerase, no gene assigned. KEGG R01602. Evidence and GPR from Uniprot or BRENDA
- 0.306794 prot_standard + beta-D-Glucose => alpha-D-Glucose in the chloroplast. D-glucose 1-epimerase (reversible), no gene assigned. KEGG R01602. Evidence and GPR from Uniprot or BRENDA

Subsystem: Glycolysis / Gluconeogenesis